AGORA 1.03 Campylobacter fetus subsp. fetus 82-40: Sulfur metabolism
Organism: Campylobacter fetus subsp. fetus 82-40
3 reactions and 5 genes.

- ATP + GTP + H2O + sulfate => 5-adenylyl sulfate(2-) + GDP + phosphate + Diphosphate in the cytosol. Sulfate adenyltransferase (EC 2.7.7.4), encoded by 360106.5.peg.394.
- H+ + NADPH + Oxidized thioredoxin <=> NADP+ + Reduced thioredoxin in the cytosol. Thioredoxin reductase (EC 1.8.1.9), encoded by g.1066.peg.1595 or g.1066.peg.634.
- 2 Reduced glutathione + thiosulfate(2-) <=> Oxidized glutathione + Hydrogen sulfide + Sulfite in the cytosol. Thiosulfate thiol sulfurtransferase, encoded by g.1066.peg.413 or g.1066.peg.497.